Galactose metabolism in Blautia nov ERR1204049
Subsystem of AGORA2 Blautia nov ERR1204049, a genome-scale metabolic model of Blautia nov ERR1204049, version 2.01. It holds 6 reactions and 12 genes.

reaction | equation | compartment | EC | gene rule | PMID
6PGALSZ2i: 6-phospho-beta-galactosidase | H2O + Lactose 6-phosphate <-> 6-Phospho-D-galactose + beta D-glucose | cytosol | 3.2.1.85 | ERR1204049.contigs.RAST.CDS.1326 | -
GLTPD: Galactitol-1-phosphate dehydrogenase | Galactitol 1-phosphate + NAD+ <-> H+ + NADH + D-Tagatose 6-phosphate | cytosol | 1.1.1.251 | ERR1204049.contigs.RAST.CDS.3204 | -
LACZ: b-galactosidase | H2O + Lactose -> D-Galactose + D-glucose | cytosol | 3.2.1.23 | ERR1204049.contigs.RAST.CDS.158 or ERR1204049.contigs.RAST.CDS.2969 or ERR1204049.contigs.RAST.CDS.157 or ERR1204049.contigs.RAST.CDS.636 | -
GALK: Galactokinase | ATP + D-Galactose -> ADP + D-galactopyranose 1-phosphate + H+ | cytosol | 2.7.1.6 | ERR1204049.contigs.RAST.CDS.432 | -
GALT: Galactose-1-Phosphate Uridylyltransferase | D-galactopyranose 1-phosphate + H+ + UTP <-> Diphosphate + UDP-D-galactose(2-) | cytosol | 2.7.7.10, 2.7.7.64 | ERR1204049.contigs.RAST.CDS.1166 or ERR1204049.contigs.RAST.CDS.1517 | -
UDPG4E: UDPglucose 4-Epimerase | UDPglucose <-> UDP-D-galactose(2-) | cytosol | 5.1.3.2 | ERR1204049.contigs.RAST.CDS.555 or ERR1204049.contigs.RAST.CDS.1456 or ERR1204049.contigs.RAST.CDS.1003 | -